EMBL GEMs Turicibacter sanguinis PC909: Murein Biosynthesis
Organism: Turicibacter sanguinis PC909
3 reactions and 3 genes.
The model file names no subsystems; reactions are grouped by the subsystem or pathway that their identifiers have in BiGG, VMH, KEGG or MetaCyc, so a group may be only a fragment of its pathway.

1. Murein D,D-carboxypeptidase (murein5p3p) (periplasm), EC 3.4.16.4
   H2O + Two linked disacharide pentapeptide and tripeptide murein units (uncrosslinked, middle of chain) -> D-Alanine + Two linked disacharide tetrapeptide and tripeptide murein units (uncrosslinked, middle of chain)  (periplasm)

2. Murein polymerizing transglycosylase
   2 Undecaprenyl-diphospho-N-acetylmuramoyl-(N-acetylglucosamine)-L-ala-D-glu-meso-2,6-diaminopimeloyl-D-ala-D-ala [cytosol] -> 2 H+ [cytosol] + 2 Undecaprenyl diphosphate [cytosol] + Two linked disacharide pentapeptide murein units (uncrosslinked, middle of chain) [periplasm]
   Genes: WP_006783513.1 or HLK68_RS13485

3. Murein crosslinking transpeptidase 1B:(A2pm->A2pm) (periplasm)
   Two linked disacharide pentapeptide murein units (uncrosslinked, middle of chain) -> D-Alanyl-D-alanine + Two disacharide linked murein units, pentapeptide corsslinked tripeptide (A2pm->A2pm) (middle of chain)  (periplasm)
   Genes: WP_040763713.1